AGORA2 Escherichia coli PA9: Arginine and proline metabolism
Organism: Escherichia coli PA9
36 reactions and 36 genes.

1. 5-deoxyadenosine nuclosidase (5DOAN)
   5-Deoxyadenosine + H2O => 5-deoxyribose + Adenine  (cytosol)

2. Trans-aconitate methyltransferase (ACONMT), EC 2.1.1.144
   trans-Aconitate + S-Adenosyl-L-methionine => E-3-carboxy-2-pentenedioate 6-methyl ester + S-Adenosyl-L-homocysteine  (cytosol)
   Genes: ECPA9_RS15275

3. acetylornithine transaminase (ACOTA), EC 2.6.1.11
   N(2)-acetyl-L-ornithine + 2-Oxoglutarate <=> 2-acetamido-5-oxopentanoate + L-glutamate  (cytosol)
   Genes: 1005493.3.4980_7.peg

4. glutamate 5-kinase (GLU5K), EC 2.7.2.11
   ATP + L-glutamate => ADP + L-Glutamate 5-phosphate  (cytosol)
   Genes: 1005493.3.402.peg

5. Glutamate-5-semialdehyde dehydrogenase, reversible (G5SDr), EC 1.2.1.41
   L-Glutamate 5-phosphate + H+ + NADPH <=> L-Glutamate 5-semialdehyde + NADP+ + phosphate  (cytosol)
   Genes: ECPA9_RS23140

6. ornithine transacetylase (ORNTAC), EC 2.3.1.35
   N(2)-acetyl-L-ornithine + L-glutamate <=> N-acetyl-L-glutamate(2-) + Ornithine  (cytosol)
   Genes: 1005493.3.4979.peg

7. acetylglutamate kinase (ACGK), EC 2.7.2.8
   N-acetyl-L-glutamate(2-) + ATP => N-acetyl-L-gamma-glutamyl phosphate(3-) + ADP  (cytosol)
   Genes: ECPA9_RS01895

8. Adenosylmethionine Decarboxylase (ADMDC), EC 4.1.1.50
   S-Adenosyl-L-methionine + H+ => S-Adenosylmethioninamine + CO2  (cytosol)
   Genes: ECPA9_RS23885

9. allophanate hydrolase (ALPHNH), EC 3.5.1.54
   Allophanate + H2O + 3 H+ => 2 CO2 + 2 Ammonium  (cytosol)
   Genes: ECPA9_RS20995 and ECPA9_RS20990

10. amidase (AMID), EC 3.5.1.4
   4-Guanidinobutanamide + H2O => 4-Guanidinobutanoate + Ammonium  (cytosol)
   Genes: ECPA9_RS23255

11. amidase (AMID2), EC 3.5.1.4
   H2O + 2-Phenylacetamide => Ammonium + phenylacetate  (cytosol)
   Genes: ECPA9_RS23255

12. amidase (AMID4), EC 3.5.1.4
   Acetamide + H2O => Acetate + Ammonium  (cytosol)
   Genes: ECPA9_RS23255

13. amidase (AMID5), EC 3.5.1.4
   Acrylamide + H2O => acrylate + Ammonium  (cytosol)
   Genes: ECPA9_RS23255

14. arginine decarboxylase (ARGDC), EC 4.1.1.19
   L-arginine + H+ => agmatinium(2+) + CO2  (cytosol)
   Genes: ECPA9_RS01050 or ECPA9_RS07110

15. agmatinase (AGMT), EC 3.5.3.11
   agmatinium(2+) + H2O => Putrescine + Urea  (cytosol)
   Genes: ECPA9_RS07120

16. Putrescine Transaminase (PTRCTA), EC 2.6.1.29
   2-Oxoglutarate + Putrescine => 4-Aminobutanal + L-glutamate  (cytosol)
   Genes: ECPA9_RS06475

17. urease (UREA), EC 3.5.1.5
   H2O + 2 H+ + Urea => CO2 + 2 Ammonium  (cytosol)
   Genes: (ECPA9_RS0126095 and ECPA9_RS18675 and ECPA9_RS18670) or (ECPA9_RS18655 and ECPA9_RS18665 and ECPA9_RS18680 and ECPA9_RS18660)

18. Arginine succinyltransferase (AST), EC 2.3.1.109
   L-arginine + Succinyl-CoA => CoA + H+ + N2-Succinyl-L-arginine  (cytosol)
   Genes: ECPA9_RS13855

19. Succinylarginine dihydrolase (SADH), EC 2.6.1.69
   2 H2O + 2 H+ + N2-Succinyl-L-arginine => CO2 + 2 Ammonium + N2-Succinyl-L-ornithine  (cytosol)
   Genes: ECPA9_RS13865

20. Succinylornithine transaminase (SOTA), EC 2.6.1.81
   2-Oxoglutarate + N2-Succinyl-L-ornithine => L-glutamate + N2-Succinyl-L-glutamate 5-semialdehyde  (cytosol)
   Genes: ECPA9_RS13850

21. Succinylglutamic semialdehyde dehydrogenase (SGSAD), EC 1.2.1.71
   H2O + NAD+ + N2-Succinyl-L-glutamate 5-semialdehyde => 2 H+ + NADH + N2-Succinyl-L-glutamate  (cytosol)
   Genes: ECPA9_RS13860

22. Succinylglutamate desuccinylase (SGDS), EC 3.5.1.96
   H2O + N2-Succinyl-L-glutamate => L-glutamate + Succinate  (cytosol)
   Genes: ECPA9_RS13870

23. Carbamate kinase (CBMK)
   ATP + CO2 + Ammonium => ADP + Carbamoyl phosphate + 2 H+  (cytosol)
   Genes: ECPA9_RS22740 or ECPA9_RS21760

24. L-Erythro-4-Hydroxyglutamate:2-Oxoglutarate Aminotransferase (EHGLAT), EC 2.6.1.1
   2-Oxoglutarate + erythro-4-hydroxy-L-glutamate(1-) => 4-hydroxy-2-oxoglutarate(2-) + L-glutamate  (cytosol)
   Genes: ECPA9_RS19680

25. 2-dehydro-3-deoxy-phosphogluconate aldolase (DDPGA), EC 4.1.2.14
   4-hydroxy-2-oxoglutarate(2-) <=> glyoxylate + Pyruvate  (cytosol)
   Genes: ECPA9_RS13350 and ECPA9_RS13350

26. gamma-glutamyl-gamma aminobutyric acid dehydrogenase (GGGABADr), EC 1.2.1.-
   gamma-glutamyl-gamma-butyraldehyde + H2O + NADP+ <=> gamma-glutamyl-gamma aminobutyric acid + 2 H+ + NADPH  (cytosol)
   Genes: ECPA9_RS16085

27. Gamma-glutamyl-gamma aminobutyric acid dehydrogenase, NAD (GGGABARr), EC 1.2.1.-
   gamma-glutamyl-gamma-butyraldehyde + H2O + NAD+ <=> gamma-glutamyl-gamma aminobutyric acid + 2 H+ + NADH  (cytosol)
   Genes: ECPA9_RS16085

28. methylthioadenosine nucleosidase (MTAN), EC 3.2.2.16
   5-Methylthioadenosine + H2O => 5-Methylthio-D-ribose + Adenine  (cytosol)
   Genes: ECPA9_RS23695 and ECPA9_RS23695

29. L-ProlineNADP+ 5-oxidoreductase (P5CRyr), EC 1.5.1.2
   NADP+ + L-proline <=> 1-Pyrroline-5-carboxylate + 2 H+ + NADPH  (cytosol)
   Genes: ECPA9_RS22430

30. L-ProlineNAD+ 5-Oxidoreductase (PRO1x), EC 1.5.1.2, 1.5.99.8
   NAD+ + L-proline => 1-Pyrroline-5-carboxylate + 2 H+ + NADH  (cytosol)
   Genes: ECPA9_RS22430

31. Proline Dehydrogenase (PROD2), EC 1.5.-.-, 1.5.99.8
   FAD + L-proline => 1-Pyrroline-5-carboxylate + FADH2 + H+  (cytosol)
   Genes: ECPA9_RS18945

32. Proline dehydrogenase (trans-4-Hydroxy-L-proline) (PROD3), EC 1.5.99.8
   trans-4-hydroxy-L-proline + FAD <=> L-1-Pyrroline-3-hydroxy-5-carboxylate + FADH2 + H+  (cytosol)
   Genes: ECPA9_RS18945

33. Glutathionylspermidine amidase (GSPMDA), EC 3.5.1.78
   Glutathionylspermidine + H2O => Reduced glutathione + Spermidine  (cytosol)
   Genes: ECPA9_RS06870

34. Glutathionylspermidine synthetase (GSPMDS), EC 6.3.1.8
   ATP + Reduced glutathione + Spermidine => ADP + Glutathionylspermidine + H+ + phosphate  (cytosol)
   Genes: ECPA9_RS06870

35. Spermidine acetyltransferase (SPMDAT1), EC 2.3.1.57
   Acetyl-CoA + Spermidine => N(1)-acetylspermidinium(2+) + CoA + H+  (cytosol)
   Genes: ECPA9_RS14730

36. Spermidine acetyltransferase (N8) (SPMDAT2), EC 2.3.1.57, 2.6.1.29
   Acetyl-CoA + Spermidine => CoA + H+ + N(8)-acetylspermidinium(2+)  (cytosol)
   Genes: ECPA9_RS14730

Genes: ECPA9_RS01895, ECPA9_RS15275, 1005493.3.4980_7.peg, ECPA9_RS23885, ECPA9_RS07120, ECPA9_RS20995, ECPA9_RS20990, ECPA9_RS23255, ECPA9_RS01050, ECPA9_RS07110, ECPA9_RS13855, ECPA9_RS22740, ECPA9_RS21760, ECPA9_RS13350, ECPA9_RS19680, ECPA9_RS23140, ECPA9_RS16085, 1005493.3.402.peg, ECPA9_RS06870, ECPA9_RS23695, 1005493.3.4979.peg, ECPA9_RS22430, ECPA9_RS18945, ECPA9_RS06475, ECPA9_RS13865, ECPA9_RS13870, ECPA9_RS13860, ECPA9_RS13850, ECPA9_RS14730, ECPA9_RS0126095, ECPA9_RS18675, ECPA9_RS18670, ECPA9_RS18655, ECPA9_RS18665, ECPA9_RS18680, ECPA9_RS18660